Pathway: Efferocytosis - Xylella fastidiosa subsp. fastidiosa GB514
KEGG pathway xff04148
Organism: Xylella fastidiosa subsp. fastidiosa GB514 (Prokaryotes > Bacteria > other Gammaproteobacteria > Xylella)
Genes are placed on KEGG's reference pathway by orthology. The organism may not use every step.
Class: Cellular Processes > Transport and catabolism

## Genes
- XFLM_08030: arginase/agmatinase/formiminoglutamase family protein [K01476; EC 3.5.3.1]
- XFLM_03270: ubiquinol--cytochrome-c reductase [K00411; EC 7.1.1.8]
